SRR9274988.asm1 (Gibbons-Lab/2021_microbiome_course_data): Xylan Metabolism
Organism: an organism or community that the file does not name
4 reactions and 1 gene.
The model file names no subsystems; reactions are grouped by the subsystem or pathway that their identifiers have in BiGG, VMH, KEGG or MetaCyc, so a group may be only a fragment of its pathway.

- H2O + Xylan (4 backbone units, 1 glcur side chain) ⇌ D-Glucuronate + Xylotetraose in the cytosol. Alpha-glucuronidase, de-branching xylan, no gene assigned.
- 3 H2O + Xylotetraose ⇌ 4 D-Xylose in the cytosol. Exo-xylosidase, encoded by k141_52_4.
- 2 H2O + Xylotriose ⇌ 3 D-Xylose in the cytosol. Exo-xylosidase, encoded by k141_52_4.
- H2O + Xylobiose ⇌ 2 D-Xylose in the cytosol. Exo-xylosidase, encoded by k141_52_4.